A KEGG organism pathway
Organism: Cutibacterium acnes hdn-1 (Prokaryotes > Bacteria > Actinomycetota > Cutibacterium)
The steps and any description are KEGG's general ones. This genome's genes are matched to them by orthology.
Only part of this genome's gene assignments is listed here.

[Reactions]
L-Ornithine <=> D-Ornithine (R00672, EC 5.1.1.12). Catalysed by ornithine racemase: TIA1EST1_11260.

Name of this pathway: Biosynthesis of various siderophores - Cutibacterium acnes hdn-1
KEGG pathway pacn00975
Class: Metabolism > Biosynthesis of other secondary metabolites
